Pyruvate metabolism - Francisella tularensis subsp. holarctica FTT_1
KEGG pathway ftc00620
Organism: Francisella tularensis subsp. holarctica FTT_1 (Prokaryotes > Bacteria > other Gammaproteobacteria > Francisella)
Derived from the reference map by orthology, which does not show that the pathway is active here.
Class: Metabolism > Carbohydrate metabolism

[Pyruvate oxidation, pyruvate => acetyl-CoA (module M00307, complete in this genome)]
1) Pyruvate + Thiamin diphosphate => 2-(alpha-Hydroxyethyl)thiamine diphosphate. Pyruvate + Thiamin diphosphate <=> 2-(alpha-Hydroxyethyl)thiamine diphosphate + CO2 (R00014, EC 1.2.4.1). Catalysed by pyruvate dehydrogenase E1 component: aceE (DA46_399).
2) 2-(alpha-Hydroxyethyl)thiamine diphosphate + Enzyme N6-(lipoyl)lysine <=> [Dihydrolipoyllysine-residue acetyltransferase] S-acetyldihydrolipoyllysine + Thiamin diphosphate (R03270, EC 1.2.4.1). Catalysed by pyruvate dehydrogenase E1 component: aceE.
3) [Dihydrolipoyllysine-residue acetyltransferase] S-acetyldihydrolipoyllysine <=> Acetyl-CoA + Enzyme N6-(dihydrolipoyl)lysine. Acetyl-CoA + Enzyme N6-(dihydrolipoyl)lysine <=> CoA + [Dihydrolipoyllysine-residue acetyltransferase] S-acetyldihydrolipoyllysine (R02569, EC 2.3.1.12). Catalysed by pyruvate dehydrogenase E2 component (dihydrolipoyllysine-residue acetyltransferase): aceF (DA46_398).
Alternative to steps 1-3: Pyruvate => Acetyl-CoA. Pyruvate + CoA + NAD+ <=> Acetyl-CoA + CO2 + NADH + H+ (R00209, EC 1.2.1.104). Catalysed by pyruvate dehydrogenase E1 component: aceE; dihydrolipoyl dehydrogenase: lpdA (DA46_397); pyruvate dehydrogenase E2 component (dihydrolipoyllysine-residue acetyltransferase): aceF.
4) Enzyme N6-(dihydrolipoyl)lysine <=> Enzyme N6-(lipoyl)lysine. Enzyme N6-(dihydrolipoyl)lysine + NAD+ <=> Enzyme N6-(lipoyl)lysine + NADH + H+ (R07618, EC 1.8.1.4). Catalysed by dihydrolipoyl dehydrogenase: lpdA.

[Phosphate acetyltransferase-acetate kinase pathway, acetyl-CoA => acetate (module M00579, complete in this genome)]
1) Acetyl-CoA <=> Acetyl phosphate. Acetyl-CoA + Orthophosphate <=> CoA + Acetyl phosphate (R00230, EC 2.3.1.8). Catalysed by phosphate acetyltransferase: pta (DA46_726).
2) Acetyl phosphate <=> Acetate. ATP + Acetate <=> ADP + Acetyl phosphate (R00315, EC 2.7.2.1). Catalysed by acetate kinase: ackA (DA46_727).

[Further reactions]
Pyruvate <=> Phosphoenolpyruvate. ATP + Pyruvate + Orthophosphate <=> AMP + Phosphoenolpyruvate + Diphosphate (R00206, EC 2.7.9.1). Catalysed by pyruvate, orthophosphate dikinase: ppdK (DA46_598).
Oxaloacetate <=> (S)-Malate. (S)-Malate + NAD+ <=> Oxaloacetate + NADH + H+ (R00342, EC 1.1.1.37). Catalysed by malate dehydrogenase: mdh (DA46_1816).
Phosphoenolpyruvate => Pyruvate. ATP + Pyruvate <=> ADP + Phosphoenolpyruvate (R00200, EC 2.7.1.40). Catalysed by pyruvate kinase: pyk (DA46_1641).
Acetate <=> Acetyl adenylate. ATP + Acetate <=> Diphosphate + Acetyl adenylate (R00316, EC 6.2.1.1). Catalysed by acetyl-CoA synthetase: DA46_1412.
Acetyl adenylate <=> Acetyl-CoA. Acetyl adenylate + CoA <=> AMP + Acetyl-CoA (R00236, EC 6.2.1.1). Catalysed by acetyl-CoA synthetase: DA46_1412.
(S)-Malate <=> Pyruvate. (S)-Malate + NAD+ <=> Pyruvate + CO2 + NADH + H+ (R00214, EC 1.1.1.38). Catalysed by malate dehydrogenase (oxaloacetate-decarboxylating): DA46_268.
Acetyl-CoA => Malonyl-CoA. ATP + Acetyl-CoA + HCO3- <=> ADP + Orthophosphate + Malonyl-CoA (R00742, EC 6.4.1.2). Catalysed by acetyl-CoA carboxylase, biotin carboxylase subunit: accC (DA46_1156); acetyl-CoA carboxylase carboxyl transferase subunit alpha: accA (DA46_415); acetyl-CoA carboxylase carboxyl transferase subunit beta: accD (DA46_1461); acetyl-CoA carboxylase biotin carboxyl carrier protein: accB (DA46_1155).
Acetyl-CoA => alpha-Isopropylmalate. alpha-Isopropylmalate + CoA <=> Acetyl-CoA + 3-Methyl-2-oxobutanoic acid + H2O (R01213, EC 2.3.3.13). Catalysed by 2-isopropylmalate synthase: DA46_601.
(R)-Lactate => Pyruvate. (R)-Lactate + Acceptor <=> Pyruvate + Reduced acceptor (R00297, EC 1.1.99.6). Catalysed by D-lactate dehydrogenase: DA46_1831, DA46_1832.
Oxaloacetate <=> Phosphoenolpyruvate. ATP + Oxaloacetate <=> ADP + Phosphoenolpyruvate + CO2 (R00341, EC 4.1.1.49). Catalysed by phosphoenolpyruvate carboxykinase (ATP): DA46_1130.
Phosphoenolpyruvate => Pyruvate. Nucleoside triphosphate + Pyruvate <=> NDP + Phosphoenolpyruvate (R02320, EC 2.7.1.40). Catalysed by pyruvate kinase: pyk.
(S)-Malate <=> Fumarate. (S)-Malate <=> Fumarate + H2O (R01082, EC 4.2.1.2). Catalysed by fumarate hydratase, class I: DA46_163; fumarate hydratase, class II: fumC (DA46_501).
(S)-Lactate => Pyruvate. (S)-Lactate + 2 Ferricytochrome c <=> Pyruvate + 2 Ferrocytochrome c + 2 H+ (R00196, EC 1.1.2.3). Catalysed by L-lactate dehydrogenase (cytochrome): DA46_1834, DA46_505.
Ethanol <=> Acetaldehyde. Ethanol + NAD+ <=> Acetaldehyde + NADH + H+ (R00754, EC 1.1.1.1). Catalysed by S-(hydroxymethyl)glutathione dehydrogenase / alcohol dehydrogenase: DA46_321.
(R)-S-Lactoylglutathione => (R)-Lactate. (R)-S-Lactoylglutathione + H2O <=> Glutathione + (R)-Lactate (R01736, EC 3.1.2.6). Catalysed by hydroxyacylglutathione hydrolase: DA46_21.
(R)-S-Lactoylglutathione <=> Methylglyoxal. (R)-S-Lactoylglutathione <=> Glutathione + Methylglyoxal (R02530, EC 4.4.1.5). Catalysed by lactoylglutathione lyase: gloA (DA46_2087).

[Modules complete in this genome]
Phosphate acetyltransferase-acetate kinase pathway, acetyl-CoA => acetate (M00579)
Pyruvate oxidation, pyruvate => acetyl-CoA (M00307)
